A KEGG organism pathway
Organism: Plantactinospora sp. KBS50 (Prokaryotes > Bacteria > Actinomycetota > Plantactinospora)
Derived from the reference map by orthology, which does not show that the pathway is active here.

Reaction sequence 1
1. L-Glutamate => N-Acetyl-L-glutamate. Acetyl-CoA + L-Glutamate <=> CoA + N-Acetyl-L-glutamate (R00259, EC 2.3.1.1). Catalysed by amino-acid N-acetyltransferase: CIK06_04885; glutamate N-acetyltransferase / amino-acid N-acetyltransferase: CIK06_11775; N-acetylglutamate synthase: CIK06_24530.
2. N-Acetyl-L-glutamate => N-Acetyl-L-glutamate 5-phosphate. ATP + N-Acetyl-L-glutamate <=> ADP + N-Acetyl-L-glutamate 5-phosphate (R02649, EC 2.7.2.8). Catalysed by acetylglutamate kinase: argB (CIK06_11780).
3. N-Acetyl-L-glutamate 5-phosphate => N-Acetyl-L-glutamate 5-semialdehyde. N-Acetyl-L-glutamate 5-semialdehyde + Orthophosphate + NADP+ <=> N-Acetyl-L-glutamate 5-phosphate + NADPH + H+ (R03443, EC 1.2.1.38). Catalysed by N-acetyl-gamma-glutamyl-phosphate reductase: CIK06_11770.
4. N-Acetyl-L-glutamate 5-semialdehyde => N-Acetylornithine. N-Acetylornithine + 2-Oxoglutarate <=> N-Acetyl-L-glutamate 5-semialdehyde + L-Glutamate (R02283, EC 2.6.1.11). Catalysed by acetylornithine/N-succinyldiaminopimelate aminotransferase: CIK06_11785.
5. N-Acetylornithine <=> L-Ornithine. N-Acetylornithine + L-Glutamate <=> L-Ornithine + N-Acetyl-L-glutamate (R02282, EC 2.3.1.35). Catalysed by glutamate N-acetyltransferase / amino-acid N-acetyltransferase: CIK06_11775.

Reaction sequence 2 (genes listed for only part of it)
1. Ammonia => L-Glutamine. ATP + L-Glutamate + Ammonia <=> ADP + Orthophosphate + L-Glutamine (R00253, EC 6.3.1.2). Catalysed by glutamine synthetase: CIK06_07435, glnA (CIK06_21005), glnA (CIK06_21035).
2. L-Glutamine => Carbamoyl phosphate. 2 ATP + L-Glutamine + HCO3- + H2O <=> 2 ADP + Orthophosphate + L-Glutamate + Carbamoyl phosphate (R00575, EC 6.3.5.5). Catalysed by carbamoyl-phosphate synthase large subunit: carB (CIK06_11535); carbamoyl-phosphate synthase small subunit: CIK06_11530.
3. Carbamoyl phosphate => L-Citrulline. Carbamoyl phosphate + L-Ornithine <=> Orthophosphate + L-Citrulline (R01398, EC 2.1.3.3). Catalysed by ornithine carbamoyltransferase: argF (CIK06_11790), CIK06_16555.
4. L-Citrulline => N-(L-Arginino)succinate. ATP + L-Citrulline + L-Aspartate <=> AMP + Diphosphate + N-(L-Arginino)succinate (R01954, EC 6.3.4.5). Catalysed by argininosuccinate synthase: CIK06_11800.
5. N-(L-Arginino)succinate => L-Arginine. Reaction R01086. No gene is listed for this step.
6. L-Arginine => CO2 + Ammonia. L-Arginine + 2 H2O <=> L-Ornithine + CO2 + 2 Ammonia (R13308, EC 3.5.3.27). Catalysed by arginine dihydrolase: CIK06_23875, CIK06_28650.

Reaction sequence 3 (genes listed for only part of it)
1. L-Glutamate => LysW-L-glutamate. Reaction R10929. No gene is listed for this step.
2. LysW-L-glutamate => LysW-L-glutamyl 5-phosphate. LysW-L-glutamate + ATP <=> LysW-L-glutamyl 5-phosphate + ADP (R10930, EC 2.7.2.19). Catalysed by [amino group carrier protein]-L-2-aminoadipate/L-glutamate 6-kinase: argB (CIK06_18390).
3. LysW-L-glutamyl 5-phosphate => LysW-L-glutamate 5-semialdehyde. LysW-L-glutamyl 5-phosphate + NADPH + H+ <=> LysW-L-glutamate 5-semialdehyde + NADP+ + Orthophosphate (R10931, EC 1.2.1.106). Catalysed by [amino group carrier protein]-6-phospho-L-2-aminoadipate/5-phospho-L-glutamate reductase: argC (CIK06_18385).
4. LysW-L-glutamate 5-semialdehyde => LysW-L-ornithine. Reaction R10932. No gene is listed for this step.
5. LysW-L-ornithine => L-Ornithine. LysW-L-ornithine + H2O <=> L-Ornithine + alpha-Aminoadipate carrier protein LysW (R10933, EC 3.5.1.132). Catalysed by [amino group carrier protein]-lysine/ornithine hydrolase: CIK06_18340.

Further reactions
- L-Arginine <=> L-Citrulline. L-Arginine + H2O <=> L-Citrulline + Ammonia (R00552, EC 3.5.3.6). Catalysed by arginine deiminase: CIK06_28560.
- L-Glutamine => Ammonia. L-Glutamine + H2O <=> L-Glutamate + Ammonia (R00256, EC 3.5.1.2, 6.3.5.5). Catalysed by carbamoyl-phosphate synthase large subunit: carB; carbamoyl-phosphate synthase small subunit: CIK06_11530; phosphoribosylformylglycinamidine synthase subunit PurQ / glutaminase: CIK06_00980.
- Urea => Ammonia + HCO3-. Urea + 2 H2O <=> HCO3- + 2 Ammonia (R13420, EC 3.5.1.5). Catalysed by urease subunit alpha: CIK06_12625; urease subunit beta: CIK06_12620; urease subunit gamma: CIK06_12615.

Other genes on the map
- CIK06_18380: lysine biosynthesis protein LysW [K05826]

The pathway described above: Arginine biosynthesis - Plantactinospora sp. KBS50
KEGG pathway plk00220
Class: Metabolism > Amino acid metabolism

Modules complete in this genome
- Ornithine biosynthesis, glutamate => ornithine (M00028)
